Bifidobacterium shunt in an organism or community that the file does not name
Subsystem of SRR22360817_bin.20 (ParkinsonLab/Chicken_microbiome), a genome-scale metabolic model of an organism or community that the file does not name. It holds 13 reactions and 5 genes.

- ATP + Acetate <-> ADP + Acetylphosphate in the cytosol. ATP:acetate phosphotransferase (EC 2.7.2.1), encoded by k141_122535_12116_10923.
- 2-Phospho-D-glycerate <-> H2O + Phosphoenolpyruvate in the cytosol. 2-phospho-D-glycerate hydro-lyase (phosphoenolpyruvate-forming) (EC 4.2.1.11), encoded by k141_175872_4233_3016.
- H+ + ADP + Phosphoenolpyruvate -> ATP + Pyruvate in the cytosol. ATP:pyruvate 2-O-phosphotransferase (EC 2.7.1.40), encoded by k141_36746_13052_11517.
- H+ + Phosphoenolpyruvate + GDP -> Pyruvate + GTP in the cytosol. GTP:pyruvate 2-O-phosphotransferase (EC 2.7.1.40), encoded by k141_36746_13052_11517.
- H+ + Phosphoenolpyruvate + CDP -> Pyruvate + CTP in the cytosol. CTP:pyruvate 2-O-phosphotransferase (EC 2.7.1.40), encoded by k141_36746_13052_11517.
- H+ + Phosphoenolpyruvate + UDP -> Pyruvate + UTP in the cytosol. UTP:pyruvate 2-O-phosphotransferase (EC 2.7.1.40), encoded by k141_36746_13052_11517.
- H+ + Phosphoenolpyruvate + IDP -> Pyruvate + ITP in the cytosol. ITP:pyruvate 2-O-phosphotransferase (EC 2.7.1.40), encoded by k141_36746_13052_11517.
- H+ + Phosphoenolpyruvate + dADP -> Pyruvate + dATP in the cytosol. dATP:pyruvate 2-O-phosphotransferase (EC 2.7.1.40), encoded by k141_36746_13052_11517.
- H+ + Phosphoenolpyruvate + dGDP -> Pyruvate + dGTP in the cytosol. dGTP:pyruvate 2-O-phosphotransferase (EC 2.7.1.40), encoded by k141_36746_13052_11517.
- H+ + Phosphoenolpyruvate + NDP -> Pyruvate + NTP in the cytosol. NTP:pyruvate O2-phosphotransferase (EC 2.7.1.40), encoded by k141_36746_13052_11517.
- Phosphate + D-Xylulose5-phosphate -> H2O + Acetylphosphate + Glyceraldehyde3-phosphate in the cytosol. D-Xylulose 5-phosphate D-glyceraldehyde-3-phosphate-lyase (adding phosphate; acetyl-phosphate-forming) (EC 4.1.2.9), encoded by k141_76156_2690_5005.
- Phosphate + NAD + Glyceraldehyde3-phosphate <-> H+ + NADH + 1,3-Bisphospho-D-glycerate in the cytosol. D-Glyceraldehyde-3-phosphate:NAD+ oxidoreductase(phosphorylating) (EC 1.2.1.12), encoded by k141_191483_7313_8293.
- 3-Phospho-D-erythronate <-> H2O + Phosphoenol-4-deoxy-3-tetrulosonate in the cytosol. 3-Phospho-D-erythronate hydro-lyase (EC 4.2.1.11), encoded by k141_175872_4233_3016.